Caprolactam degradation in Waddlia chondrophila (strain ATCC VR-1470 / WSU 86-1044)
Subsystem of Path2Models BMID000000141945, a genome-scale metabolic model of Waddlia chondrophila (strain ATCC VR-1470 / WSU 86-1044). It holds 2 reactions and 2 genes.
The model assigns no subsystems; reactions are grouped by the KEGG pathway of their KEGG reaction, so a group may be only a fragment of its pathway. Arrows are two-way because the pipeline did not curate directions.

reaction | equation | compartment | EC | gene rule | PMID
(S)-3-hydroxyacyl-CoA:NAD+ oxidoreductase | H(+) + NADH(2-) + 3-oxoadipyl-CoA(5-) <-> 3-hydroxyadipyl-CoA + NAD(+) | intracellular | 1.1.1.157, 1.1.1.35 | wcw_1274 or MetaCyc_GHGA_1472_MONOMER | -
(3S)-3-hydroxyacyl-CoA hydro-lyase | H2O + 2,3-didehydroadipoyl-CoA <-> 3-hydroxyadipyl-CoA | intracellular | 4.2.1.17 | wcw_1274 | -

Genes: wcw_1274, MetaCyc_GHGA_1472_MONOMER